One subsystem of EMBL GEMs Corynebacterium variabile DSM 44702, a genome-scale metabolic model of Corynebacterium variabile DSM 44702: 3 reactions and 6 genes.
The model file names no subsystems; reactions are grouped by the subsystem or pathway that their identifiers have in BiGG, VMH, KEGG or MetaCyc, so a group may be only a fragment of its pathway.

1. Acyl-CoA dehydrogenase (butanoyl-CoA), EC 1.3.99.2
   Crotonoyl-CoA + H+ + Nicotinamide adenine dinucleotide - reduced -> Butanoyl-CoA + Nicotinamide adenine dinucleotide  (cytosol)
   Genes: WP_014010597.1 or CVA01_RS00555

2. Acyl-CoA dehydrogenase (hexanoyl-CoA), EC 1.3.1.44
   H+ + Trans-Hex-2-enoyl-CoA + Nicotinamide adenine dinucleotide - reduced -> Hexanoyl-CoA (n-C6:0CoA) + Nicotinamide adenine dinucleotide  (cytosol)
   Genes: CVA01_RS00555

3. Fatty acid  CoA ligase  tetradecanoate
   ATP + Coenzyme A + Tetradecanoate (n-C14:0) -> AMP + Diphosphate + Tetradecanoyl-CoA (n-C14:0CoA)  (cytosol)
   Genes: WP_014008558.1 or WP_014008768.1 or WP_014010594.1 or WP_014011448.1

Genes: WP_014010597.1, CVA01_RS00555, WP_014008558.1, WP_014008768.1, WP_014010594.1, WP_014011448.1

Subsystem: Fatty Acid Degradation